# O-Antigen nucleotide sugar biosynthesis - Marinobacter nauticus VT8
KEGG pathway maq00541
Organism: Marinobacter nauticus VT8 (Prokaryotes > Bacteria > other Gammaproteobacteria > Marinobacter)
Projected from a reference pathway through KEGG orthologs, so not all of it need apply to this organism.
Class: Metabolism > Glycan biosynthesis and metabolism

The O-antigen is a repetitive glycan polymer with a repeat unit of two to six sugar residues, and comprises the outermost and immunogenic domain of the lipopolysaccharide (map00540). Most of the sugar residues are derived from nucleotide sugars and the genes for their biosynthesis seem to be well conserved among Gram-negative bacterial species. They include UDP-sugars synthesized from Glc-1P via UDP-Glc or from GlcNAc-1P via UDP-GlcNAc, GDP-sugars synthesized from Fru-6P via GDP-Man, and dTDP-sugars and CDP-sugars synthesized from Glc-1P via dTDP-Glc and CDP-Glc, respectively. CMP-sugars are also synthesized from UDP-GlcNAc. The O-antigen nucleotide sugar biosynthesis genes often form gene clusters with glycosyltransferase genes and other processing genes such as for translocation and polymerization.

ADP-LDmanHep biosynthesis, sedoheptulose-7P => ADP-LDmanHep (module M00064, complete in this genome)
Step 1: Sedoheptulose 7-phosphate <=> D-glycero-beta-D-manno-Heptose 7-phosphate (R05645, EC 5.3.1.28). Catalysed by D-sedoheptulose 7-phosphate isomerase: Maqu_0787, Maqu_2465.
Step 2: D-glycero-beta-D-manno-Heptose 7-phosphate => D-glycero-beta-D-manno-Heptose 1,7-bisphosphate. ATP + D-glycero-beta-D-manno-Heptose 7-phosphate <=> ADP + D-glycero-beta-D-manno-Heptose 1,7-bisphosphate (R05646, EC 2.7.1.167). Catalysed by D-beta-D-heptose 7-phosphate kinase / D-beta-D-heptose 1-phosphate adenosyltransferase: Maqu_0786.
Step 3: D-glycero-beta-D-manno-Heptose 1,7-bisphosphate => D-glycero-beta-D-manno-Heptose 1-phosphate. D-glycero-beta-D-manno-Heptose 1,7-bisphosphate + H2O <=> D-glycero-beta-D-manno-Heptose 1-phosphate + Orthophosphate (R05647, EC 3.1.3.82). Catalysed by D-glycero-D-manno-heptose 1,7-bisphosphate phosphatase: Maqu_0784.
Step 4: D-glycero-beta-D-manno-Heptose 1-phosphate => ADP-D-glycero-beta-D-manno-heptose. ATP + D-glycero-beta-D-manno-Heptose 1-phosphate <=> Diphosphate + ADP-D-glycero-beta-D-manno-heptose (R05644, EC 2.7.7.70). Catalysed by D-beta-D-heptose 7-phosphate kinase / D-beta-D-heptose 1-phosphate adenosyltransferase: Maqu_0786.
Step 5: ADP-D-glycero-beta-D-manno-heptose <=> ADP-L-glycero-beta-D-manno-heptose (R05176, EC 5.1.3.20). Catalysed by ADP-L-glycero-D-manno-heptose 6-epimerase: Maqu_0788.

CMP-KDO biosynthesis, ribulose-5P => CMP-KDO (module M00063, complete in this genome)
Step 1: D-Ribulose 5-phosphate <=> D-Arabinose 5-phosphate. D-Arabinose 5-phosphate <=> D-Ribulose 5-phosphate (R01530, EC 5.3.1.13). Catalysed by arabinose-5-phosphate isomerase: Maqu_2710.
Step 2: D-Arabinose 5-phosphate => 3-Deoxy-D-manno-octulosonate 8-phosphate. 3-Deoxy-D-manno-octulosonate 8-phosphate + Orthophosphate <=> Phosphoenolpyruvate + D-Arabinose 5-phosphate + H2O (R03254, EC 2.5.1.55). Catalysed by 2-dehydro-3-deoxyphosphooctonate aldolase (KDO 8-P synthase): Maqu_0920.
Step 3: 3-Deoxy-D-manno-octulosonate 8-phosphate => 3-Deoxy-D-manno-octulosonate. 3-Deoxy-D-manno-octulosonate 8-phosphate + H2O <=> 3-Deoxy-D-manno-octulosonate + Orthophosphate (R03350, EC 3.1.3.45). Catalysed by 3-deoxy-D-manno-octulosonate 8-phosphate phosphatase (KDO 8-P phosphatase): Maqu_2711.
Step 4: 3-Deoxy-D-manno-octulosonate => CMP-3-deoxy-D-manno-octulosonate. CTP + 3-Deoxy-D-manno-octulosonate <=> Diphosphate + CMP-3-deoxy-D-manno-octulosonate (R03351, EC 2.7.7.38). Catalysed by 3-deoxy-manno-octulosonate cytidylyltransferase (CMP-KDO synthetase): Maqu_1738.

dTDP-L-Rha biosynthesis, Glc-1P => dTDP-L-Rha (module M00793, complete in this genome)
Step 1: D-Glucose 1-phosphate => dTDP-glucose. dTTP + D-Glucose 1-phosphate <=> Diphosphate + dTDP-glucose (R02328, EC 2.7.7.24). Catalysed by glucose-1-phosphate thymidylyltransferase: Maqu_2629.
Step 2: dTDP-glucose => dTDP-4-oxo-6-deoxy-D-glucose. dTDP-glucose <=> dTDP-4-oxo-6-deoxy-D-glucose + H2O (R06513, EC 4.2.1.46). Catalysed by dTDP-glucose 4,6-dehydratase: Maqu_2631.
Step 3: dTDP-4-oxo-6-deoxy-D-glucose <=> dTDP-4-dehydro-beta-L-rhamnose (R06514, EC 5.1.3.13). Catalysed by dTDP-4-dehydrorhamnose 3,5-epimerase: Maqu_2597, Maqu_2628.
Step 4: dTDP-4-dehydro-beta-L-rhamnose => dTDP-L-rhamnose. dTDP-L-rhamnose + NADP+ <=> dTDP-4-dehydro-beta-L-rhamnose + NADPH + H+ (R02777, EC 1.1.1.133). Catalysed by dTDP-4-dehydrorhamnose reductase: Maqu_2379, Maqu_2630.

UDP-QuiNAc biosynthesis, UDP-GlcNAc => UDP-QuiNAc (module M01009, complete in this genome)
Step 1: UDP-N-acetyl-alpha-D-glucosamine => UDP-2-acetamido-4-dehydro-2,6-dideoxyglucose. UDP-N-acetyl-alpha-D-glucosamine <=> UDP-2-acetamido-4-dehydro-2,6-dideoxyglucose + H2O (R10266, EC 4.2.1.135). Catalysed by UDP-N-acetylglucosamine 4,6-dehydratase: Maqu_2611.
Step 2: UDP-2-acetamido-4-dehydro-2,6-dideoxyglucose => UDP-2-acetamido-2,6-dideoxy-alpha-D-glucose. UDP-2-acetamido-4-dehydro-2,6-dideoxyglucose + NADPH + H+ <=> UDP-2-acetamido-2,6-dideoxy-alpha-D-glucose + NADP+ (R12556, EC 1.1.1.426). Catalysed by UDP-N-acetyl-alpha-D-quinovosamine dehydrogenase: Maqu_2613. Alternatively: UDP-2-acetamido-4-dehydro-2,6-dideoxyglucose + NADH + H+ <=> UDP-2-acetamido-2,6-dideoxy-alpha-D-glucose + NAD+ (R12760, EC 1.1.1.426). Catalysed by UDP-N-acetyl-alpha-D-quinovosamine dehydrogenase: Maqu_2613.

GDP-DDmanHep biosynthesis, sedoheptulose-7P => GDP-DDmanHep (module M01028, partly present)
Step 1: Sedoheptulose 7-phosphate <=> D-glycero-alpha-D-manno-Heptose 7-phosphate (R09769, EC 5.3.1.28). Catalysed by D-sedoheptulose 7-phosphate isomerase: Maqu_0787, Maqu_2465.
Step 2: D-glycero-alpha-D-manno-Heptose 7-phosphate => D-glycero-alpha-D-manno-Heptose 1,7-bisphosphate. Reaction R09770. No gene is listed for this step.
Step 3: D-glycero-alpha-D-manno-Heptose 1,7-bisphosphate => D-glycero-alpha-D-manno-Heptose 1-phosphate. D-glycero-alpha-D-manno-Heptose 1,7-bisphosphate + H2O <=> D-glycero-alpha-D-manno-Heptose 1-phosphate + Orthophosphate (R09771, EC 3.1.3.83). Catalysed by D-glycero-D-manno-heptose 1,7-bisphosphate phosphatase: Maqu_0784.
Step 4: D-glycero-alpha-D-manno-Heptose 1-phosphate => GDP-D-glycero-alpha-D-manno-heptose. Reaction R09772. No gene is listed for this step.

UDP-GalNAcA biosynthesis, UDP-GlcNAc => UDP-GalNAcA (module M01036, partly present)
Step 1: UDP-N-acetyl-alpha-D-glucosamine => UDP-N-acetyl-2-amino-2-deoxy-D-glucuronate. UDP-N-acetyl-alpha-D-glucosamine + 2 NAD+ + H2O <=> UDP-N-acetyl-2-amino-2-deoxy-D-glucuronate + 2 NADH + 2 H+ (R00421, EC 1.1.1.136). Catalysed by UDP-N-acetyl-D-glucosamine/UDP-N-acetyl-D-galactosamine dehydrogenase: Maqu_2609.
Step 2: UDP-N-acetyl-2-amino-2-deoxy-D-glucuronate <=> UDP-N-acetyl-D-galactosaminuronic acid. Reaction R08706. No gene is listed for this step.
Step 3: From the substrate of step 1: UDP-N-acetyl-alpha-D-glucosamine => UDP-N-acetyl-D-galactosamine. Reaction R00418. No gene is listed for this step.
Step 4: UDP-N-acetyl-D-galactosamine => UDP-N-acetyl-D-galactosaminuronic acid. UDP-N-acetyl-D-galactosamine + 2 NAD+ + H2O <=> UDP-N-acetyl-D-galactosaminuronic acid + 2 NADH + 2 H+ (R06894, EC 1.1.1.-). Catalysed by UDP-N-acetyl-D-glucosamine/UDP-N-acetyl-D-galactosamine dehydrogenase: Maqu_2609.

Further reactions
- UDP-glucose => UDP-glucuronate. UDP-glucose + H2O + 2 NAD+ <=> UDP-glucuronate + 2 NADH + 2 H+ (R00286, EC 1.1.1.22). Catalysed by UDPglucose 6-dehydrogenase: Maqu_1710.
- CDP-4-dehydro-6-deoxy-D-glucose => CDP-4-dehydro-3,6-dideoxy-D-glucose. CDP-4-dehydro-3,6-dideoxy-D-glucose + NAD+ + H2O <=> CDP-4-dehydro-6-deoxy-D-glucose + NADH + H+ (R03391, EC 1.17.1.1). Catalysed by CDP-4-dehydro-6-deoxyglucose reductase, E3: Maqu_0483.
- CDP-4-dehydro-6-deoxy-D-glucose => CDP-4-dehydro-3,6-dideoxy-D-glucose. CDP-4-dehydro-3,6-dideoxy-D-glucose + NADP+ + H2O <=> CDP-4-dehydro-6-deoxy-D-glucose + NADPH + H+ (R03392, EC 1.17.1.1). Catalysed by CDP-4-dehydro-6-deoxyglucose reductase, E3: Maqu_0483.
- D-Mannose 1-phosphate <=> GDP-mannose. GTP + D-Mannose 1-phosphate <=> Diphosphate + GDP-mannose (R00885, EC 2.7.7.13). Catalysed by mannose-1-phosphate guanylyltransferase: Maqu_0794.
- D-Glucose 1-phosphate <=> UDP-glucose. UTP + D-Glucose 1-phosphate <=> Diphosphate + UDP-glucose (R00289, EC 2.7.7.9). Catalysed by UTP--glucose-1-phosphate uridylyltransferase: Maqu_1672.
- N-Acetyl-alpha-D-glucosamine 1-phosphate => UDP-N-acetyl-alpha-D-glucosamine. UTP + N-Acetyl-alpha-D-glucosamine 1-phosphate <=> Diphosphate + UDP-N-acetyl-alpha-D-glucosamine (R00416, EC 2.7.7.23). Catalysed by bifunctional UDP-N-acetylglucosamine pyrophosphorylase / glucosamine-1-phosphate N-acetyltransferase: Maqu_3873.

Compounds on the reference map, across all species
UDP-glucose; UDP-N-acetyl-alpha-D-glucosamine; UDP-alpha-D-galactose; D-Fructose 6-phosphate; GDP-mannose; D-Glucose 1-phosphate; CMP-N-acetylneuraminate; UDP-glucuronate; UDP-N-acetyl-D-galactosamine; N-Acetylneuraminate; D-Mannose 6-phosphate; GDP-L-fucose; CDP-glucose; UDP-D-galacturonate; D-Mannose 1-phosphate; N-Acetyl-D-mannosamine; dTDP-4-dehydro-beta-L-rhamnose; dTDP-glucose; UDP-N-acetyl-D-mannosamine; CDP-4-dehydro-6-deoxy-D-glucose; GDP-4-dehydro-6-deoxy-D-mannose; CDP-abequose; UDP-L-iduronate; GDP-6-deoxy-D-talose; GDP-6-deoxy-D-mannose; dTDP-6-deoxy-beta-L-talose; dTDP-L-rhamnose; CDP-3,6-dideoxy-D-glucose; CDP-3,6-dideoxy-D-mannose; UDP-alpha-D-galactofuranose; dTDP-4-amino-4,6-dideoxy-D-glucose; CDP-4-dehydro-3,6-dideoxy-D-glucose; dTDP-4-amino-4,6-dideoxy-D-galactose; N-Acetyl-alpha-D-glucosamine 1-phosphate; UDP-N-acetyl-2-amino-2-deoxy-D-glucuronate; UDP-2-acetamido-4-dehydro-2,6-dideoxyglucose; UDP-2-acetamido-4-amino-2,4,6-trideoxy-alpha-D-glucose; dTDP-4-acetamido-4,6-dideoxy-D-glucose; UDP-N-acetyl-D-mannosaminouronate; dTDP-D-fucose; dTDP-4-oxo-6-deoxy-D-glucose; dTDP-3-oxo-6-deoxy-D-glucose; dTDP-3-amino-3,6-dideoxy-D-glucose; UDP-N-acetyl-D-galactosaminuronic acid; CDP-4-dehydro-3,6-dideoxy-D-glucose epimer; CDP-ascarylose; UDP-2,3-diacetamido-2,3-dideoxy-alpha-D-glucuronate; UDP-2,3-diacetamido-2,3-dideoxy-alpha-D-mannuronate; UDP-2-acetamido-2,6-dideoxy-beta-L-arabino-hexos-4-ulose; dTDP-3-amino-3,6-dideoxy-alpha-D-galactopyranose; dTDP-3-dehydro-6-deoxy-alpha-D-galactopyranose; UDP-4-amino-4,6-dideoxy-N-acetyl-beta-L-altrosamine; UDP-2,4-bis(acetamido)-2,4,6-trideoxy-beta-L-altropyranose; 2,4-Bis(acetamido)-2,4,6-trideoxy-beta-L-altropyranose; Pseudaminic acid; CMP-pseudaminic acid; dTDP-3-acetamido-3,6-dideoxy-alpha-D-galactopyranose; UDP-2-acetamido-3-amino-2,3-dideoxy-alpha-D-glucuronate; UDP-2-acetamido-2-deoxy-alpha-D-ribo-hex-3-uluronate; dTDP-4-acetamido-4,6-dideoxy-alpha-D-galactose; GDP-4-dehydro-3,6-dideoxy-alpha-D-mannose; GDP-beta-L-colitose; GDP-4-amino-4,6-dideoxy-alpha-D-mannose; GDP-4-acetamido-4,6-dideoxy-alpha-D-mannose; dTDP-alpha-D-fucofuranose; UDP-2-acetamido-2,6-dideoxy-beta-L-talose; UDP-2-acetamido-2,6-dideoxy-beta-L-lyxo-4-hexulose; UDP-N-acetyl-beta-L-fucosamine; UDP-2-acetamido-2-deoxy-alpha-D-galacturonamide; UDP-2,3-dideoxy-2-acetamido-3-acetamidino-alpha-D-mannuronic acid; UDP-2-acetamido-4-(D-alanylamino)-2,4,6-trideoxy-alpha-D-glucopyranose; UDP-2-acetamido-4-(D-alanylamino)-2,4,6-trideoxy-alpha-D-mannopyranose; 2-Acetamido-4-(D-alanylamino)-2,4,6-trideoxy-D-mannopyranose; 5-N-Acetyl-7-N-(D-alanyl)-legionaminic acid; CMP-5-N-acetyl-7-N-(D-alanyl)-legionaminic acid; UDP-2,4-diacetamido-2,4,6-trideoxy-beta-L-idose; UDP-2,4-diacetamido-2,4,6-trideoxy-beta-L-gulose; 2,4-Diacetamido-2,4,6-trideoxy-beta-L-gulose; 5,7-Diacetamido-3,5,7,9-tetradeoxy-L-glycero-D-galacto-non-2-ulosonic acid; CMP-5,7-diacetamido-3,5,7,9-tetradeoxy-L-glycero-D-galacto-non-2-ulosonic acid; dTDP-3-acetamido-3,6-dideoxy-alpha-D-glucose; UDP-2-acetamido-2,6-dideoxy-beta-L-mannose; UDP-2-acetamido-2,6-dideoxy-beta-L-glucose; UDP-2-acetamido-2,6-dideoxy-alpha-D-galactose; UDP-2-acetamido-2,6-dideoxy-alpha-D-glucose; UDP-2,6-dideoxy-2-acetamidino-beta-L-galactose; UDP-4-amino-4,6-dideoxy-N-acetyl-beta-L-idosamine; GDP-N-formyl-alpha-D-perosamine; UDP-2-acetamido-4-amino-2,4,6-trideoxy-D-galactose; UDP-2-acetamido-2-deoxy-L-altruronic acid

Modules complete in this genome
- CMP-KDO biosynthesis, ribulose-5P => CMP-KDO (M00063)
- ADP-LDmanHep biosynthesis, sedoheptulose-7P => ADP-LDmanHep (M00064)
- dTDP-L-Rha biosynthesis, Glc-1P => dTDP-L-Rha (M00793)
- UDP-QuiNAc biosynthesis, UDP-GlcNAc => UDP-QuiNAc (M01009)

Related pathways
- Amino sugar and nucleotide sugar metabolism
